One subsystem of SRR9220358.asm1 (Gibbons-Lab/2021_microbiome_course_data), a genome-scale metabolic model of an organism or community that the file does not name: 4 reactions and 3 genes.
The model file names no subsystems; reactions are grouped by the subsystem or pathway that their identifiers have in BiGG, VMH, KEGG or MetaCyc, so a group may be only a fragment of its pathway.

reaction | equation | compartment | EC | gene rule | PMID
Dehydrogluconokinase | 2-Dehydro-D-gluconate + ATP + 2 H+ -> 6-Phospho-2-dehydro-D-gluconate + ADP | cytosol | 2.7.1.13 | k141_64_133 | -
Phosphogluconate 2 dehydrogenase | 6-Phospho-2-dehydro-D-gluconate + NADPH <-> 6-Phospho-D-gluconate + 2 H+ + NADP+ | cytosol | 1.1.1.43 | k141_28_14 | -
Gluconate 2 dehydrogenase  periplasm | D-Gluconate [periplasm] + Ubiquinone-8 [cytosol] <-> 2-Dehydro-D-gluconate [periplasm] + Ubiquinol-8 [cytosol] | several | - | - | -
PDH2 | CoA + FMN C17H19N4O9P + H+ + Pyruvate -> Acetyl-CoA + CO2 + Reduced FMN | cytosol | - | k141_76_72 | -

Subsystem: Glycolysis